KBase model GCF_000014705.1: Fatty Acid Degradation
Organism: Shewanella frigidimarina NCIMB 400
7 reactions and 13 genes.
The model file names no subsystems; reactions are grouped by the subsystem or pathway that their identifiers have in BiGG, VMH, KEGG or MetaCyc, so a group may be only a fragment of its pathway.

1. (S)-3-Hydroxybutanoyl-CoA:NAD+ oxidoreductase, EC 1.1.1.211, 1.1.1.35
   NAD + (S)-3-Hydroxybutyryl-CoA <-> NADH + H+ + Acetoacetyl-CoA  (cytosol)
   Genes: fadJ [SFRI_RS13780] and SFRI_RS06890 and fadB [SFRI_RS00065]

2. Acetyl-CoA:acetyl-CoA C-acetyltransferase, EC 2.3.1.9
   2 Acetyl-CoA <-> CoA + Acetoacetyl-CoA  (cytosol)
   Genes: SFRI_RS06875 or (fadA [SFRI_RS00060] and fadI [SFRI_RS13785] and SFRI_RS10615) or (fadA [SFRI_RS00060] and SFRI_RS10615 and fadI [SFRI_RS13785])

3. acyl-CoA dehydrogenase (octanoyl-CoA)
   NADH + H+ + (2E)-Octenoyl-CoA -> NAD + Octanoyl-CoA  (cytosol)
   Genes: fadE [SFRI_RS09605] and SFRI_RS09715

4. acyl-CoA dehydrogenase (tetradecanoyl-CoA)
   NADH + H+ + (2E)-Tetradecenoyl-CoA -> NAD + Myristoyl-CoA  (cytosol)
   Genes: fadE [SFRI_RS09605] and SFRI_RS09715

5. (S)-3-Hydroxybutanoyl-CoA 3-epimerase, EC 5.1.2.3
   (S)-3-Hydroxybutyryl-CoA <-> (R)-3-Hydroxybutanoyl-CoA  (cytosol)
   Genes: fadJ [SFRI_RS13780] and fadB [SFRI_RS00065]

6. (S)-3-Hydroxybutanoyl-CoA hydro-lyase, EC 4.2.1.-, 4.2.1.17, 4.2.1.55
   (S)-3-Hydroxybutyryl-CoA <-> H2O + Crotonyl-CoA  (cytosol)
   Genes: fadJ [SFRI_RS13780] and SFRI_RS10520 and SFRI_RS17210 and fadB [SFRI_RS00065] and SFRI_RS18065

7. Butanoyl-CoA:oxygen 2-oxidoreductase, EC 1.3.3.6, 1.3.8.1, 1.3.99.-
   Crotonyl-CoA + FADH2 -> FAD + H+ + Butyryl-CoA  (cytosol)
   Genes: SFRI_RS14110

Genes: fadJ, SFRI_RS06890, fadB, SFRI_RS06875, fadA, fadI, SFRI_RS10615, fadE, SFRI_RS09715, SFRI_RS14110, SFRI_RS10520, SFRI_RS17210, SFRI_RS18065